# Cardiolipin Biosynthesis CL(a-13:0/a-25:0/a-15:0/i-24:0) (SMP0044987, PW045891)

Organism: Homo sapiens
Category: Disease

## Description
Cardiolipin (CL) is an important component of the inner mitochondrial membrane where it constitutes about 20% of the total lipid composition. It is essential for the optimal function of numerous enzymes that are involved in mitochondrial energy metabolism. (Wikipedia) Cardiolipin biosynthesis occurs mainly in the mitochondria, but there also exists an alternative synthesis route for CDP-diacylglycerol that takes place in the endoplasmic reticulum. This second route may supplement this pathway. All membrane-localized enzymes are coloured dark green in the image. First, dihydroxyacetone phosphate (or glycerone phosphate) from glycolysis is used by the cytosolic enzyme glycerol-3-phosphate dehydrogenase [NAD(+)] to synthesize sn-glycerol 3-phosphate. Second, the mitochondrial outer membrane enzyme glycerol-3-phosphate acyltransferase esterifies an acyl-group to the sn-1 position of sn-glycerol 3-phosphate to form 1-acyl-sn-glycerol 3-phosphate (lysophosphatidic acid or LPA). Third, the enzyme 1-acyl-sn-glycerol-3-phosphate acyltransferase converts LPA into phosphatidic acid (PA or 1,2-diacyl-sn-glycerol 3-phosphate) by esterifying an acyl-group to the sn-2 position of the glycerol backbone. PA is then transferred to the inner mitochondrial membrane to continue cardiolipin synthesis. Fourth, magnesium-dependent phosphatidate cytidylyltransferase catalyzes the conversion of PA into CDP-diacylglycerol. Fifth, CDP-diacylglycerol--glycerol-3-phosphate 3-phosphatidyltransferase synthesizes phosphatidylglycerophosphate (PGP). Sixth, phosphatidylglycerophosphatase and protein-tyrosine phosphatase dephosphorylates PGP to form phosphatidylglycerol (PG). Last, cardiolipin synthase catalyzes the synthesis of cardiolipin by transferring a phosphatidyl group from a second CDP-diacylglycerol to PG. It requires a divalent metal cation cofactor. Newly synthesized cardiolipins undergo remodeling, a process carried out by the enzyme tafazzin. A mutated tafazzin gene disrupts this post-synthetic remodeling and causes Barth syndrome (BTHS), an X-linked human disease (PMID: 16973164). BTHS patients seem to lack acyl specificity and consequently, many potential cardiolipin species can exist (PMID: 16226238).

## Reactions
1. NADH + Dihydroxyacetone phosphate + Hydrogen Ion => NAD + Glycerol 3-phosphate; enzyme: Glycerol-3-phosphate dehydrogenase [NAD(+)], cytoplasmic (GPD1)
2. Anteisotridecanoyl-CoA + Glycerol 3-phosphate => Coenzyme A + LPA(a-13:0/0:0); enzyme: Glycerol-3-phosphate acyltransferase 1, mitochondrial (GPAM)
3. Anteisopentacosanoyl-CoA + LPA(a-13:0/0:0) => Coenzyme A + PA(a-13:0/a-25:0); enzyme: 1-acyl-sn-glycerol-3-phosphate acyltransferase epsilon (AGPAT5)
4. Cytidine triphosphate + PA(a-13:0/a-25:0) => CDP-DG(a-13:0/a-25:0) + Pyrophosphate; enzyme: Phosphatidate cytidylyltransferase 2 (CDS2); EC 2.7.7.41
5. CDP-DG(a-13:0/a-25:0) + Glycerol 3-phosphate => PGP(a-13:0/a-25:0) + Cytidine monophosphate; enzyme: CDP-diacylglycerol--glycerol-3-phosphate 3-phosphatidyltransferase, mitochondrial (PGS1); EC 2.7.8.5
6. PGP(a-13:0/a-25:0) + Water => PG(a-13:0/a-25:0) + Phosphate; enzyme: Phosphatidylglycerophosphatase and protein-tyrosine phosphatase 1 (PTPMT1)
7. CDP-DG(a-15:0/i-24:0) + PG(a-13:0/a-25:0) => Cytidine monophosphate + CL(a-13:0/a-25:0/a-15:0/i-24:0); enzyme: Cardiolipin synthase (CRLS1)

## Linked pathways
Glycolysis via Dihydroxyacetone phosphate

## Proteins
Phosphatidate cytidylyltransferase 2 (CDS2, O95674); Cardiolipin synthase (CRLS1, Q9UJA2); CDP-diacylglycerol--glycerol-3-phosphate 3-phosphatidyltransferase, mitochondrial (PGS1, Q32NB8); Glycerol-3-phosphate acyltransferase 1, mitochondrial (GPAM, Q9HCL2); Glycerol-3-phosphate dehydrogenase [NAD(+)], cytoplasmic (GPD1, P21695); Phosphatidylglycerophosphatase and protein-tyrosine phosphatase 1 (PTPMT1, Q8WUK0); 1-acyl-sn-glycerol-3-phosphate acyltransferase epsilon (AGPAT5, Q9NUQ2)

## Metabolites
Anteisopentacosanoyl-CoA; Anteisotridecanoyl-CoA; CDP-DG(a-13:0/a-25:0); CDP-DG(a-15:0/i-24:0); CL(a-13:0/a-25:0/a-15:0/i-24:0); Coenzyme A; Cytidine monophosphate; Cytidine triphosphate; Dihydroxyacetone phosphate; Glycerol 3-phosphate; Hydrogen Ion; LPA(a-13:0/0:0); NAD; NADH; PA(a-13:0/a-25:0); PG(a-13:0/a-25:0); PGP(a-13:0/a-25:0); Phosphate; Pyrophosphate; Water

## References
PMID 16678169, PMID 21173190, PMID 22409430, PMID 18238778, PMID 16460752, PMID 24549054, PMID 7772607, PMID 14702039, PMID 17974005